Brassinosteroid biosynthesis in Arabidopsis thaliana
Subsystem of Arabidopsis (sysbiolux/ISB705MetabolicNetworkModeling), a genome-scale metabolic model of Arabidopsis thaliana. It holds 15 reactions and 7 genes.
The model file names no subsystems; reactions are grouped by the subsystem or pathway that their identifiers have in BiGG, VMH, KEGG or MetaCyc, so a group may be only a fragment of its pathway.

1. Campest-4-en-3-one,NADPH:steroid 5alpha-reductase
   H+ + NADPH + Campest-4-en-3-one → NADP+ + 5alpha-Campestan-3-one  (cytoplasm)
   Genes: DET2

2. 6-Oxocampestanol,NADPH:brassinosteroid C22alpha-hydroxylase
   H+ + Oxygen + NADPH + 6-Oxocampestanol → H2O + NADP+ + Cathasterone  (cytoplasm)
   Genes: DWF4

3. 6-Deoxo-cathasterone:brassinosteroid C23alpha-hydroxylase
   Oxygen + Cathasterone + Hydrogen-donor → H2O + Hydrogen-acceptor + Teasterone  (cytoplasm)
   Genes: CPD

4. Campesterol,NADPH:brassinosteroid C22alpha-hydroxylase
   H2O + NADP+ + 22alpha-Hydroxy-campesterol → H+ + Oxygen + NADPH + Campesterol  (cytoplasm)
   Genes: DWF4

5. 22alpha-Hydroxy-campest-4-en-3-one,NADPH:steroid 5alpha-reductase
   NADP+ + 22alpha-Hydroxy-5alpha-campestan-3-one → H+ + NADPH + 22alpha-Hydroxy-campest-4-en-3-one  (cytoplasm)
   Genes: DET2

6. 6-Deoxocastasterone:brassinosteroid C6-oxidase
   Oxygen + 6-Deoxocastasterone → H2O + 6alpha-Hydroxy-castasterone  (cytoplasm)
   Genes: BR6OX2 or BR6OX1

7. 6-Deoxocastasterone:brassinosteroid C6-oxidase
   Castasterone → 6alpha-Hydroxy-castasterone  (cytoplasm)
   Genes: BR6OX2 or BR6OX1

8. Campest-4-en-3-one,NADPH:brassinosteroid C22alpha-hydroxylase
   H+ + Oxygen + NADPH + Campest-4-en-3-one → H2O + NADP+ + 22alpha-Hydroxy-campest-4-en-3-one  (cytoplasm)
   Genes: DWF4

9. 5alpha-Campestan-3-one,NADPH:brassinosteroid C22alpha-hydroxylase
   H2O + NADP+ + 22alpha-Hydroxy-5alpha-campestan-3-one → H+ + Oxygen + NADPH + 5alpha-Campestan-3-one  (cytoplasm)
   Genes: DWF4

10. Campesterol,NADPH:brassinosteroid C22alpha-hydroxylase
   H+ + Oxygen + NADPH + Campestanol → H2O + NADP+ + 6-Deoxocathasterone  (cytoplasm)
   Genes: DWF4

11. bromoxynil,NADPH:oxygen oxidoreductase
   22alpha-Hydroxy-5alpha-campestan-3-one ⇌ 3-Dehydro-6-deoxoteasterone  (cytoplasm)
   Genes: CYP78A8

12. 6-Deoxoteasterone:brassinosteroid C3-oxidoreductase
   3-Dehydro-6-deoxoteasterone ⇌ 6-Deoxoteasterone  (cytoplasm)
   Genes: CYP90D1

13. 6-Deoxocathasterone:brassinosteroid C23alpha-hydroxylase
   H2O + 6-Deoxoteasterone → Oxygen + 6-Deoxocathasterone  (cytoplasm)
   Genes: CPD

14. L-cysteine:[ThiI] sulfurtransferase
   3-Dehydro-6-deoxoteasterone ⇌ 6-Deoxotyphasterol  (cytoplasm)
   Genes: CYP78A8

15. 6-Deoxotyphasterol:brassinosteroid C6-oxidase
   Oxygen + 6-Deoxotyphasterol → H2O + Typhasterol  (cytoplasm)
   Genes: BR6OX2 or BR6OX1

Genes: DET2, DWF4, CPD, CYP90D1, BR6OX2, BR6OX1, CYP78A8